One subsystem of Path2Models BMID000000141167, a genome-scale metabolic model of Thermobifida fusca (strain YX): 31 reactions and 31 genes.
The model assigns no subsystems; reactions are grouped by the KEGG pathway of their KEGG reaction, so a group may be only a fragment of its pathway. Arrows are two-way because the pipeline did not curate directions.

reaction | equation | compartment | EC | gene rule | PMID
L-serine hydro-lyase (adding homocysteine; L-cystathionine-forming) | H2O + L-cystathionine dizwitterion ⇌ homocysteine zwitterion + L-serine | intracellular | 4.2.1.22 | TFU_RS02185 or MetaCyc_GI42_449_MONOMER | -
5-Methyltetrahydrofolate:L-homocysteine S-methyltransferase | L-methionine zwitterion + (6S)-5,6,7,8-tetrahydrofolate ⇌ homocysteine zwitterion + 5-methyltetrahydrofolate(2-) | intracellular | 2.1.1.13, 2.1.1.14 | metH or MetaCyc_GI42_1829_MONOMER | -
S-Adenosyl-L-homocysteine hydrolase | S-adenosyl-L-homocysteine + H2O ⇌ homocysteine zwitterion + adenosine | intracellular | 3.3.1.1 | ahcY or MetaCyc_GI42_2534_MONOMER | -
O4-succinyl-L-homoserine:hydrogen sulfide S-(3-amino-3-carboxypropyl)transferase | O-succinyl-L-homoserinate(1-) + hydrogen sulfide ⇌ homocysteine zwitterion + succinate(2-) | intracellular | 2.5.1.-, 2.5.1.48, 4.2.99.9 | TFU_RS02195 or TFU_RS03170 | -
O-acetyl-L-homoserine acetate-lyase (L-homocysteine forming) | H(+) + thioredoxin + trioxidosulfanidosulfate(1-) + O-acetyl-L-homoserine zwitterion ⇌ homocysteine zwitterion + thioredoxin disulfide + acetate + HSO(3)(-) | intracellular | 2.5.1.49 | TFU_RS02195 or TFU_RS03170 or TFU_RS14040 | -
O3-acetyl-L-serine:hydrogen-sulfide 2-amino-2-carboxyethyltransferase | acetate + L-cysteine zwitterion ⇌ O-acetyl-L-serine zwitterion + hydrogen sulfide | intracellular | 2.5.1.47, 2.5.1.49, 2.5.1.65, 4.2.99.8 | TFU_RS11765 or MetaCyc_GI42_2395_MONOMER | -
O3-Acetyl-L-serine acetate-lyase (adding hydrogen sulfide) | H(+) + S-sulfo-L-cysteine + acetate ⇌ trioxidosulfanidosulfate(1-) + O-acetyl-L-serine zwitterion | intracellular | 2.5.1.47, 2.5.1.48 | TFU_RS11765 or MetaCyc_GI42_2395_MONOMER | -
acetyl-CoA:L-serine O-acetyltransferase | CoA + O-acetyl-L-serine zwitterion ⇌ acetyl-CoA(4-) + L-serine | intracellular | 2.3.1.30 | - | -
Acetyl-CoA:L-homoserine O-acetyltransferase | CoA + O-acetyl-L-homoserine zwitterion ⇌ acetyl-CoA(4-) + L-homoserine zwitterion | intracellular | 2.3.1.31 | metX or MetaCyc_GI42_2860_MONOMER | -
L-Homoserine:NAD+ oxidoreductase | H(+) + NADH(2-) + L-aspartate 4-semialdehyde ⇌ L-homoserine zwitterion + NAD(+) | intracellular | 1.1.1.3 | TFU_RS12045 | -
L-homoserine:NADP+ oxidoreductase | H(+) + L-aspartate 4-semialdehyde + NADPH ⇌ L-homoserine zwitterion + NADP(+) | intracellular | 1.1.1.3 | TFU_RS12045 or MetaCyc_GI42_2451_MONOMER | -
L-Aspartate-4-semialdehyde:NADP+ oxidoreductase (phosphorylating) | H(+) + 4-phosphonato-L-aspartic acid(2-) + NADPH ⇌ L-aspartate 4-semialdehyde + NADP(+) + phosphate | intracellular | 1.2.1.11 | TFU_RS00200 or MetaCyc_GI42_44_MONOMER | -
3-Mercaptopyruvate:cyanide sulfurtransferase | pyruvate + trioxidosulfanidosulfate(1-) ⇌ 3-mercaptopyruvate + HSO(3)(-) | intracellular | 2.8.1.2 | TFU_RS01755 or TFU_RS13535 | -
O-acetyl-L-homoserine:hydrogen sulfide S-(3-amino-3-carboxypropyl)transferase | O-acetyl-L-homoserine zwitterion + hydrogen sulfide ⇌ homocysteine zwitterion + acetate | intracellular | 2.5.1.49, 4.2.99.10, 4.2.99.8 | TFU_RS14040 or TFU_RS02195 or TFU_RS03170 or MetaCyc_GI42_2861_MONOMER | -
O-Acetyl-L-homoserine succinate-lyase (adding cysteine) | H(+) + acetate + L-cystathionine dizwitterion ⇌ L-cysteine zwitterion + O-acetyl-L-homoserine zwitterion | intracellular | 2.5.1.48, 2.5.1.49, 4.2.99.9 | TFU_RS02195 or TFU_RS03170 | -
O-Succinyl-L-homoserine succinate-lyase (adding cysteine) | H(+) + succinate(2-) + L-cystathionine dizwitterion ⇌ L-cysteine zwitterion + O-succinyl-L-homoserinate(1-) | intracellular | 2.5.1.48, 4.2.99.9 | TFU_RS02195 or TFU_RS03170 or MetaCyc_GI42_648_MONOMER | -
L-cystathionine cysteine-lyase (deaminating; 2-oxobutanoate-forming) | H2O + L-cystathionine dizwitterion ⇌ NH4(+) + 2-oxobutanoate + L-cysteine zwitterion | intracellular | 4.4.1.1 | MetaCyc_GI42_451_MONOMER | -
O-Succinyl-L-homoserine succinate-lyase (deaminating; 2-oxobutanoate-forming) | H(+) + H2O + O-succinyl-L-homoserinate(1-) ⇌ 2 H(+) + NH4(+) + 2-oxobutanoate + succinate(2-) | intracellular | 2.5.1.48, 4.2.99.9 | TFU_RS02195 or TFU_RS03170 or MetaCyc_GI42_648_MONOMER | -
L-cystathionine L-homocysteine-lyase (deaminating; pyruvate-forming) | H2O + L-cystathionine dizwitterion ⇌ homocysteine zwitterion + NH4(+) + pyruvate | intracellular | 4.4.1.8 | MetaCyc_GI42_648_MONOMER | -
S-Adenosyl-L-methionine:L-homocysteine S-methyltransferase | H(+) + S-adenosyl-L-homocysteine + L-methionine zwitterion ⇌ homocysteine zwitterion + S-adenosyl-L-methionine | intracellular | 2.1.1.-, 2.1.1.10 | metH | -
ATP:L-methionine S-adenosyltransferase | H2O + ATP + L-methionine zwitterion ⇌ diphosphate(3-) + S-adenosyl-L-methionine + phosphate | intracellular | 2.5.1.6 | metK or MetaCyc_GI42_1083_MONOMER | -
S-Adenosyl-L-methionine:DNA (cytosine-5-)-methyltransferase | H(+) + a DNA 5-methylcytosine + S-adenosyl-L-homocysteine ⇌ DNA-Cytosines + S-adenosyl-L-methionine | intracellular | 2.1.1.37 | MetaCyc_GI42_989_MONOMER or MetaCyc_GI42_2764_MONOMER | -
S-adenosyl-L-methionine carboxy-lyase [(5-deoxy-5-adenosyl)(3-aminopropyl)methylsulfonium-forming] | H(+) + S-adenosyl-L-methionine ⇌ CO(2) + S-adenosylmethioninaminium | intracellular | 4.1.1.50 | - | -
S-adenosylmethioninamine:putrescine 3-aminopropyltransferase | H(+) + spermidine(3+) + 5'-S-methyl-5'-thioadenosine ⇌ putrescine + S-adenosylmethioninaminium | intracellular | 2.5.1.16 | TFU_RS11065 or MetaCyc_GI42_2254_MONOMER | -
S-adenosylmethioninamine:spermidine 3-aminopropyltransferase | H(+) + 5'-S-methyl-5'-thioadenosine + spermine(4+) ⇌ spermidine(3+) + S-adenosylmethioninaminium | intracellular | 2.5.1.16, 2.5.1.22 | TFU_RS11065 | -
Trimethylaminoacetate:L-homosysteine S-methyltransferase | homocysteine zwitterion + betaine ⇌ N,N-dimethylglycine zwitterion + L-methionine zwitterion | intracellular | 2.1.1.5 | metH | -
5-Methyltetrahydropteroyltri-L-glutamate:L-homocysteine S-methyltransferase | homocysteine zwitterion + 5-methyltetrahydropteroyltri-L-glutamate(4-) ⇌ tetrahydropteroyltri-L-glutamate(4-) + L-methionine zwitterion | intracellular | 2.1.1.14 | metH | -
L-Cysteine hydrogen-sulfide-lyase (deaminating; pyruvate-forming) | H2O + L-cysteine zwitterion ⇌ H(+) + NH4(+) + pyruvate + hydrogen sulfide | intracellular | 4.1.99.1, 4.4.1.1, 4.4.1.8 | MetaCyc_GI42_451_MONOMER | -
ATP:L-aspartate 4-phosphotransferase | ATP + L-aspartate(1-) ⇌ 4-phosphonato-L-aspartic acid(2-) + ADP | intracellular | 2.7.2.4 | TFU_RS00205 or MetaCyc_GI42_45_MONOMER | -
5-Methylthio-5-deoxy-D-ribose-1-phosphate ketol-isomerase | S-methyl-5-thio-alpha-D-ribose 1-phosphate(2-) ⇌ S-methyl-5-thio-D-ribulose 1-phosphate(2-) | intracellular | 5.3.1.23 | - | -
L-cysteate:2-oxoglutarate aminotransferase | 2-oxoglutarate + L-cysteate(1-) ⇌ 3-sulfonatopyruvate(2-) + L-glutamate | intracellular | 2.6.1.1 | MetaCyc_GI42_2694_MONOMER | -

Subsystem: Cysteine and methionine metabolism